One subsystem of KBase model GCF_000016065.1, a genome-scale metabolic model of Shewanella loihica PV-4: 12 reactions and 10 genes.
The model file names no subsystems; reactions are grouped by the subsystem or pathway that their identifiers have in BiGG, VMH, KEGG or MetaCyc, so a group may be only a fragment of its pathway.

1. ATP:pantothenate 4'-phosphotransferase, EC 2.7.1.33
   ATP + PAN ⇌ ADP + H+ + 4-phosphopantothenate  (cytosol)
   Genes: SHEW_RS00740

2. (R)-4'-Phosphopantothenate:L-cysteine ligase, EC 6.3.2.5
   CTP + L-Cysteine + 4-phosphopantothenate → PPi + CMP + 2 H+ + (R)-4'-Phosphopantothenoyl-L-cysteine  (cytosol)
   Genes: SHEW_RS18055

3. N-[(R)-4'-Phosphopantothenoyl]-L-cysteine carboxy-lyase, EC 4.1.1.36
   H+ + (R)-4'-Phosphopantothenoyl-L-cysteine → CO2 + Phosphopantetheine  (cytosol)
   Genes: SHEW_RS18055

4. ATP:pantetheine-4'-phosphate adenylyltransferase, EC 2.7.7.3
   ATP + Phosphopantetheine ⇌ PPi + Dephospho-CoA  (cytosol)
   Genes: SHEW_RS19125

5. ATP:dephospho-CoA 3'-phosphotransferase, EC 2.7.1.24
   ATP + Dephospho-CoA → ADP + CoA + H+  (cytosol)
   Genes: SHEW_RS17790

6. (R)-4'-Phosphopantothenate:L-cysteine ligase, EC 6.3.2.5, 6.3.2.51
   ATP + L-Cysteine + 4-phosphopantothenate → PPi + AMP + 2 H+ + (R)-4'-Phosphopantothenoyl-L-cysteine  (cytosol)
   Genes: SHEW_RS18055

7. (R)-Pantoate:NADP+ 2-oxidoreductase, EC 1.1.1.169
   NADP + Pantoate ⇌ NADPH + H+ + 2-Dehydropantoate  (cytosol)
   Genes: SHEW_RS01490 or SHEW_RS14940

8. 5,10-Methylenetetrahydrofolate:3-methyl-2-oxobutanoate hydroxymethyltransferase, EC 2.1.2.11
   H2O + 3-Methyl-2-oxobutanoate + 5-10-Methylenetetrahydrofolate ⇌ Tetrahydrofolate + 2-Dehydropantoate  (cytosol)
   Genes: SHEW_RS16205

9. 2,3-Dihydroxy-3-methylbutanoate:NADP+ oxidoreductase (isomerizing), EC 1.1.1.86
   NADPH + H+ + ALCTT ⇌ NADP + 2,3-Dihydroxy-isovalerate  (cytosol)
   Genes: SHEW_RS01490

10. 2,3-Dihydroxy-3-methylbutanoate hydro-lyase, EC 4.2.1.9
   2,3-Dihydroxy-isovalerate → H2O + 3-Methyl-2-oxobutanoate  (cytosol)
   Genes: SHEW_RS01510

11. [Acyl-carrier-protein] 4'-pantetheine-phosphohydrolase, EC 3.1.4.14
   H2O + ACP → 2 H+ + Phosphopantetheine + apo-ACP  (cytosol)
   Genes: SHEW_RS12100

12. CoA:apo-[acyl-carrier-protein] pantetheinephosphotransferase, EC 2.7.8.-, 2.7.8.7
   CoA + apo-ACP ⇌ Adenosine 3-5-bisphosphate + ACP  (cytosol)
   Genes: SHEW_RS05455

Genes: SHEW_RS18055, SHEW_RS01510, SHEW_RS17790, SHEW_RS19125, SHEW_RS12100, SHEW_RS05455, SHEW_RS00740, SHEW_RS01490, SHEW_RS14940, SHEW_RS16205

Subsystem: Pantothenate and CoA biosynthesis